# Streptomycin biosynthesis - Bifidobacterium longum BXY01
KEGG pathway blx00521
Organism: Bifidobacterium longum BXY01 (Prokaryotes > Bacteria > Actinomycetota > Bifidobacterium)
Derived from the reference map by orthology, which does not show that the pathway is active here.
Class: Metabolism > Biosynthesis of other secondary metabolites

Reactions:
- dTDP-glucose => dTDP-4-oxo-6-deoxy-D-glucose. dTDP-glucose <=> dTDP-4-oxo-6-deoxy-D-glucose + H2O (R06513, EC 4.2.1.46). Catalysed by dTDP-glucose 4,6-dehydratase: GS08_09715, GS08_09810.
- D-Glucose 1-phosphate <=> D-Glucose 6-phosphate (R08639, EC 5.4.2.2). Catalysed by phosphoglucomutase: GS08_08845.
- 1D-myo-Inositol 3-phosphate => myo-Inositol. 1D-myo-Inositol 3-phosphate + H2O <=> myo-Inositol + Orthophosphate (R01187, EC 3.1.3.25). Catalysed by myo-inositol-1(or 4)-monophosphatase: GS08_07755.
- D-Glucose => D-Glucose 6-phosphate. ATP + D-Glucose <=> ADP + D-Glucose 6-phosphate (R00299, EC 2.7.1.2). Catalysed by glucokinase: GS08_08420, GS08_06620.
